AGORA2 Escherichia coli P0302293 7: Plant polysaccharide degradation
Organism: Escherichia coli P0302293 7
3 reactions and 1 gene.

- H2O + Melibiose -> D-Galactose + D-glucose in the cytosol. a-galactosidase (melibiose) (EC 3.2.1.22), encoded by ECP03022937_RS22940.
- H2O + Stachyose <-> D-Galactose + Raffinose in the cytosol. a-galactosidase (stachyose) (EC 3.2.1.22), encoded by ECP03022937_RS22940.
- H2O + Raffinose -> D-Galactose + Sucrose in the cytosol. Raffinose galactohydrolase (EC 3.2.1.22), encoded by ECP03022937_RS22940.